Cysteine Metabolism in Escherichia coli str. K-12 substr. MG1655
Subsystem of m9-EX_fru_e:10.0-deletion_crpContext_Model (extrevaro/e-merlin), a genome-scale metabolic model of Escherichia coli str. K-12 substr. MG1655. It holds 13 reactions and 25 genes.
The model file names no subsystems; reactions are grouped by the subsystem or pathway that their identifiers have in BiGG, VMH, KEGG or MetaCyc, so a group may be only a fragment of its pathway.

1. Alanyl aminopeptidase (cys-gly) (AMPTASECG), EC 3.4.11.1, 3.4.11.2, 3.4.11.23
   Cys Gly C5H10N2O3S + H2O → L-Cysteine + Glycine  (cytosol)
   Genes: pepD or pepN or pepB or pepA

2. Cysteine Desulfhydrase (CYSDS), EC 4.4.1.1, 4.4.1.28, 4.4.1.8
   L-Cysteine + H2O → Hydrogen sulfide + Ammonium + Pyruvate  (cytosol)
   Genes: metC or tnaA

3. Cysteine synthase (CYSS), EC 2.5.1.47, 2.5.1.65
   O-Acetyl-L-serine + Hydrogen sulfide → Acetate + L-Cysteine + H+  (cytosol)
   Genes: cysK or cysM

4. D-cysteine desulfhydrase (CYSDDS), EC 4.4.1.15
   D-Cysteine + H2O → Hydrogen sulfide + Ammonium + Pyruvate  (cytosol)
   Genes: dcyD

5. L-cysteine sulfinic acid desulfurase (CYSSADS), EC 4.1.1.12, 4.4.1.1
   3-Sulfino-L-alanine + 2 H+ → L-Alanine + Sulfur dioxide  (cytosol)
   Genes: csdA

6. 3-mercaptopyruvate sulfurtransferase (MCPST), EC 2.8.1.2
   Hydrogen cyanide + Mercaptopyruvate → H+ + Pyruvate + Thiocyanate  (cytosol)
   Genes: sseA

7. Sulfate adenyltransferase (SADT2), EC 2.7.7.4
   ATP C10H12N5O13P3 + GTP C10H12N5O14P3 + H2O + Sulfate → Adenosine 5'-phosphosulfate + GDP C10H12N5O11P2 + Phosphate + Diphosphate  (cytosol)
   Genes: cysN and cysD

8. Adenylyl-sulfate kinase (ADSK), EC 2.7.1.25
   Adenosine 5'-phosphosulfate + ATP C10H12N5O13P3 → ADP C10H12N5O10P2 + H+ + 3'-Phosphoadenylyl sulfate  (cytosol)
   Genes: cysC

9. Phosphoadenylyl-sulfate reductase (thioredoxin) (PAPSR), EC 1.8.4.8
   3'-Phosphoadenylyl sulfate + Reduced thioredoxin → 2 H+ + Adenosine 3',5'-bisphosphate + Sulfite + Oxidized thioredoxin  (cytosol)
   Genes: (trxC and cysH) or (cysH and trxA)

10. 3',5'-bisphosphate nucleotidase (BPNT), EC 3.1.3.7, 3.1.3.97
   H2O + Adenosine 3',5'-bisphosphate → AMP C10H12N5O7P + Phosphate  (cytosol)
   Genes: cysQ

11. Sulfite reductase (NADPH2) (SULR), EC 1.8.1.2
   5 H+ + 3 Nicotinamide adenine dinucleotide phosphate - reduced + Sulfite → 3 H2O + Hydrogen sulfide + 3 Nicotinamide adenine dinucleotide phosphate  (cytosol)
   Genes: cysI and cysJ

12. Phosphoadenylyl-sulfate reductase (glutaredoxin) (PAPSR2), EC 1.8.4.8
   Glutaredoxin (reduced) + 3'-Phosphoadenylyl sulfate → Glutaredoxin (oxidized) + 2 H+ + Adenosine 3',5'-bisphosphate + Sulfite  (cytosol)
   Genes: (grxA and cysH) or (grxB and cysH) or (grxD and cysH) or (cysH and grxC)

13. Serine O-acetyltransferase (SERAT), EC 2.3.1.30
   Acetyl-CoA + L-Serine ⇌ O-Acetyl-L-serine + Coenzyme A  (cytosol)
   Genes: cysE